Pathway: 2-Oxocarboxylic acid metabolism - Acidianus manzaensis
KEGG pathway aman01210
Organism: Acidianus manzaensis (Prokaryotes > Archaea > Thermoproteota > Acidianus)
Derived from the reference map by orthology, which does not show that the pathway is active here.
Class: Pathway map

2-Oxocarboxylic acids, also called 2-oxo acids and alpha-keto acids, are the most elementary set of metabolites that includes pyruvate (2-oxopropanoate), 2-oxobutanoate, oxaloacetate (2-oxosuccinate) and 2-oxoglutarate. This diagram illustrates the architecture of chain extension and modification reaction modules for 2-oxocarboxylic acids. The chain extension module RM001 is a tricarboxylic pathway where acetyl-CoA derived carbon is used to extend the chain length by one. The chain modification modules RM002 (including RM032) and RM033, together with a reductive amination step (RC00006 or RC00036), generate basic and branched-chain amino acids, respectively. The modification module RM030 is used in the biosynthesis of glucosinolates, a class of plant secondary metabolites, for conversion to oxime followed by addition of thio-glucose moiety. Furthermore, the chain extension from 2-oxoadipate to 2-oxosuberate is followed by coenzyme B biosynthesis in methonogenic archaea.

[Citrate cycle, first carbon oxidation, oxaloacetate => 2-oxoglutarate (module M00010, complete in this genome)]
1) Oxaloacetate + Acetyl-CoA => Citrate. Citrate + CoA <=> Acetyl-CoA + H2O + Oxaloacetate (R00351, EC 2.3.3.1, 2.3.3.5). Catalysed by citrate synthase: B6F84_01355; 2-methylcitrate synthase: B6F84_01795.
2) Citrate => Isocitrate. Citrate <=> cis-Aconitate + H2O (R01325, EC 4.2.1.3). Catalysed by aconitate hydratase: B6F84_08500. Then: Isocitrate <=> cis-Aconitate + H2O (R01900, EC 4.2.1.3). Catalysed by aconitate hydratase: B6F84_08500. Alternatively: Citrate <=> Isocitrate (R01324, EC 4.2.1.3). Catalysed by aconitate hydratase: B6F84_08500.
3) Isocitrate => 2-Oxoglutarate. Isocitrate + NADP+ <=> Oxalosuccinate + NADPH + H+ (R01899, EC 1.1.1.42). Catalysed by isocitrate dehydrogenase: B6F84_02330. Then: Oxalosuccinate <=> 2-Oxoglutarate + CO2 (R00268, EC 1.1.1.42). Catalysed by isocitrate dehydrogenase: B6F84_02330. Alternatively: Isocitrate + NADP+ <=> 2-Oxoglutarate + CO2 + NADPH + H+ (R00267, EC 1.1.1.42). Catalysed by isocitrate dehydrogenase: B6F84_02330.

[Lysine biosynthesis, mediated by LysW, 2-aminoadipate => lysine (module M00031, complete in this genome)]
1) L-2-Aminoadipate => LysW-gamma-L-alpha-aminoadipate. L-2-Aminoadipate + alpha-Aminoadipate carrier protein LysW + ATP <=> LysW-gamma-L-alpha-aminoadipate + ADP + Orthophosphate (R09775, EC 6.3.2.43). Catalysed by [lysine-biosynthesis-protein LysW]---L-2-aminoadipate ligase: B6F84_08285.
2) LysW-gamma-L-alpha-aminoadipate => LysW-gamma-L-alpha-aminoadipyl 6-phosphate. LysW-gamma-L-alpha-aminoadipate + ATP <=> LysW-gamma-L-alpha-aminoadipyl 6-phosphate + ADP (R09776, EC 2.7.2.17). Catalysed by [amino group carrier protein]-L-2-aminoadipate/L-glutamate 6-kinase: B6F84_08270.
3) LysW-gamma-L-alpha-aminoadipyl 6-phosphate => LysW-gamma-L-alpha-aminoadipate 6-semialdehyde. LysW-gamma-L-alpha-aminoadipyl 6-phosphate + NADPH + H+ <=> LysW-gamma-L-alpha-aminoadipate 6-semialdehyde + NADP+ + Orthophosphate (R09777, EC 1.2.1.103). Catalysed by [amino group carrier protein]-6-phospho-L-2-aminoadipate/5-phospho-L-glutamate reductase: B6F84_08265.
4) LysW-gamma-L-alpha-aminoadipate 6-semialdehyde => LysW-gamma-L-lysine. LysW-gamma-L-alpha-aminoadipate 6-semialdehyde + L-Glutamate <=> LysW-gamma-L-lysine + 2-Oxoglutarate (R09778, EC 2.6.1.118). Catalysed by [amino-group carrier protein]-gamma-(L-lysyl/L-ornithyl)-L-glutamate aminotransferase: B6F84_08290.
5) LysW-gamma-L-lysine => L-Lysine. LysW-gamma-L-lysine + H2O <=> L-Lysine + alpha-Aminoadipate carrier protein LysW (R09779, EC 3.5.1.130). Catalysed by [amino group carrier protein]-lysine/ornithine hydrolase: B6F84_08295.

[Ornithine biosynthesis, mediated by LysW, glutamate => ornithine (module M00763, complete in this genome)]
1) L-Glutamate => LysW-L-glutamate. L-Glutamate + alpha-Aminoadipate carrier protein LysW + ATP <=> LysW-L-glutamate + ADP + Orthophosphate (R10929, EC 6.3.2.60). Catalysed by glutamate---[amino group carrier protein] ligase: B6F84_09595.
2) LysW-L-glutamate => LysW-L-glutamyl 5-phosphate. LysW-L-glutamate + ATP <=> LysW-L-glutamyl 5-phosphate + ADP (R10930, EC 2.7.2.19). Catalysed by [amino group carrier protein]-L-2-aminoadipate/L-glutamate 6-kinase: B6F84_08270.
3) LysW-L-glutamyl 5-phosphate => LysW-L-glutamate 5-semialdehyde. LysW-L-glutamyl 5-phosphate + NADPH + H+ <=> LysW-L-glutamate 5-semialdehyde + NADP+ + Orthophosphate (R10931, EC 1.2.1.106). Catalysed by [amino group carrier protein]-6-phospho-L-2-aminoadipate/5-phospho-L-glutamate reductase: B6F84_08265.
4) LysW-L-glutamate 5-semialdehyde => LysW-L-ornithine. LysW-L-glutamate 5-semialdehyde + L-Glutamate <=> LysW-L-ornithine + 2-Oxoglutarate (R10932, EC 2.6.1.-). Catalysed by [amino-group carrier protein]-gamma-(L-lysyl/L-ornithyl)-L-glutamate aminotransferase: B6F84_08290.
5) LysW-L-ornithine => L-Ornithine. LysW-L-ornithine + H2O <=> L-Ornithine + alpha-Aminoadipate carrier protein LysW (R10933, EC 3.5.1.132). Catalysed by [amino group carrier protein]-lysine/ornithine hydrolase: B6F84_08295.

[Leucine biosynthesis, 2-oxoisovalerate => 2-oxoisocaproate (module M00432, complete in this genome)]
1) 3-Methyl-2-oxobutanoic acid + Acetyl-CoA => alpha-Isopropylmalate. alpha-Isopropylmalate + CoA <=> Acetyl-CoA + 3-Methyl-2-oxobutanoic acid + H2O (R01213, EC 2.3.3.13). Catalysed by 2-isopropylmalate synthase: B6F84_03100, B6F84_11610.
2) alpha-Isopropylmalate => (2R,3S)-3-Isopropylmalate. alpha-Isopropylmalate <=> 2-Isopropylmaleate + H2O (R03968, EC 4.2.1.33). Catalysed by 3-isopropylmalate/(R)-2-methylmalate dehydratase large subunit: B6F84_01675; 3-isopropylmalate/(R)-2-methylmalate dehydratase small subunit: B6F84_01680. Then: (2R,3S)-3-Isopropylmalate <=> 2-Isopropylmaleate + H2O (R04001, EC 4.2.1.33). Catalysed by 3-isopropylmalate/(R)-2-methylmalate dehydratase large subunit: B6F84_01675; 3-isopropylmalate/(R)-2-methylmalate dehydratase small subunit: B6F84_01680.
3) (2R,3S)-3-Isopropylmalate => 4-Methyl-2-oxopentanoate. (2R,3S)-3-Isopropylmalate + NAD+ <=> (2S)-2-Isopropyl-3-oxosuccinate + NADH + H+ (R04426, EC 1.1.1.85). Catalysed by 3-isopropylmalate dehydrogenase: B6F84_07710. Then: 4-Methyl-2-oxopentanoate + CO2 <=> (2S)-2-Isopropyl-3-oxosuccinate (R01652). Non-enzymatic.

[Valine/isoleucine biosynthesis, pyruvate => valine / 2-oxobutanoate => isoleucine (module M00019, partly present)]
1) Pyruvate => (S)-2-Acetolactate. (S)-2-Acetolactate + CO2 <=> 2 Pyruvate (R00226, EC 2.2.1.6). Catalysed by acetolactate synthase I/II/III large subunit: B6F84_05970, B6F84_09905.
2) (S)-2-Acetolactate <=> 3-Hydroxy-3-methyl-2-oxobutanoic acid (R05071, EC 1.1.1.86). Catalysed by ketol-acid reductoisomerase: B6F84_05690, B6F84_09915.
3) 3-Hydroxy-3-methyl-2-oxobutanoic acid => (R)-2,3-Dihydroxy-3-methylbutanoate. (R)-2,3-Dihydroxy-3-methylbutanoate + NADP+ <=> 3-Hydroxy-3-methyl-2-oxobutanoic acid + NADPH + H+ (R04440, EC 1.1.1.86). Catalysed by ketol-acid reductoisomerase: B6F84_05690, B6F84_09915.
* Alternative to steps 2-3: (S)-2-Acetolactate => (R)-2,3-Dihydroxy-3-methylbutanoate. (R)-2,3-Dihydroxy-3-methylbutanoate + NADP+ <=> (S)-2-Acetolactate + NADPH + H+ (R04439, EC 1.1.1.86). Catalysed by ketol-acid reductoisomerase: B6F84_05690, B6F84_09915.
4) (R)-2,3-Dihydroxy-3-methylbutanoate => 3-Methyl-2-oxobutanoic acid. (R)-2,3-Dihydroxy-3-methylbutanoate <=> 3-Methyl-2-oxobutanoic acid + H2O (R04441, EC 4.2.1.9). Catalysed by dihydroxy-acid dehydratase: B6F84_02360.
5) 3-Methyl-2-oxobutanoic acid <=> L-Valine. Reaction R01214. No gene is listed for this step.
6) New starting compound: 2-Oxobutanoate => (S)-2-Aceto-2-hydroxybutanoate. Pyruvate + 2-Oxobutanoate <=> (S)-2-Aceto-2-hydroxybutanoate + CO2 (R08648, EC 2.2.1.6). Catalysed by acetolactate synthase I/II/III large subunit: B6F84_05970, B6F84_09905.
7) (S)-2-Aceto-2-hydroxybutanoate <=> (R)-3-Hydroxy-3-methyl-2-oxopentanoate (R05069, EC 1.1.1.86). Catalysed by ketol-acid reductoisomerase: B6F84_05690, B6F84_09915.
8) (R)-3-Hydroxy-3-methyl-2-oxopentanoate => (R)-2,3-Dihydroxy-3-methylpentanoate. (R)-2,3-Dihydroxy-3-methylpentanoate + NADP+ <=> (R)-3-Hydroxy-3-methyl-2-oxopentanoate + NADPH + H+ (R05068, EC 1.1.1.86). Catalysed by ketol-acid reductoisomerase: B6F84_05690, B6F84_09915.
9) (R)-2,3-Dihydroxy-3-methylpentanoate => (S)-3-Methyl-2-oxopentanoic acid. (R)-2,3-Dihydroxy-3-methylpentanoate <=> (S)-3-Methyl-2-oxopentanoic acid + H2O (R05070, EC 4.2.1.9). Catalysed by dihydroxy-acid dehydratase: B6F84_02360.
10) (S)-3-Methyl-2-oxopentanoic acid <=> L-Isoleucine. Reaction R02199. No gene is listed for this step.

[Isoleucine biosynthesis, pyruvate => 2-oxobutanoate (module M00535, partly present)]
1) Pyruvate => (R)-2-Methylmalate. Reaction R07399. No gene is listed for this step.
2) (R)-2-Methylmalate => 2-Methylmaleate. (R)-2-Methylmalate <=> 2-Methylmaleate + H2O (R03896, EC 4.2.1.35). Catalysed by 3-isopropylmalate/(R)-2-methylmalate dehydratase large subunit: B6F84_01675; 3-isopropylmalate/(R)-2-methylmalate dehydratase small subunit: B6F84_01680.
3) 2-Methylmaleate => D-erythro-3-Methylmalate. 2-Methylmaleate + H2O <=> D-erythro-3-Methylmalate (R03898, EC 4.2.1.35). Catalysed by 3-isopropylmalate/(R)-2-methylmalate dehydratase large subunit: B6F84_01675; 3-isopropylmalate/(R)-2-methylmalate dehydratase small subunit: B6F84_01680.
4) D-erythro-3-Methylmalate => 2-Oxobutanoate. 2-Oxobutanoate + CO2 + NADH + H+ <=> D-erythro-3-Methylmalate + NAD+ (R00994, EC 1.1.1.85). Catalysed by 3-isopropylmalate dehydrogenase: B6F84_07710.

[Further reactions]
* L-Aspartate => 4-Phospho-L-aspartate. ATP + L-Aspartate <=> ADP + 4-Phospho-L-aspartate (R00480, EC 2.7.2.4). Catalysed by aspartate kinase: B6F84_11270.
* 4-Phospho-L-aspartate => L-Aspartate 4-semialdehyde. L-Aspartate 4-semialdehyde + Orthophosphate + NADP+ <=> 4-Phospho-L-aspartate + NADPH + H+ (R02291, EC 1.2.1.11). Catalysed by aspartate-semialdehyde dehydrogenase: B6F84_11275.
* Links 2-Oxoglutarate + L-Phenylalanine and L-Glutamate + Phenylpyruvate. L-Phenylalanine + 2-Oxoglutarate <=> Phenylpyruvate + L-Glutamate (R00694, EC 2.6.1.1). Catalysed by aspartate aminotransferase: B6F84_11190.
* Links 2-Oxoglutarate + L-Tyrosine and L-Glutamate + 3-(4-Hydroxyphenyl)pyruvate. L-Tyrosine + 2-Oxoglutarate <=> 3-(4-Hydroxyphenyl)pyruvate + L-Glutamate (R00734, EC 2.6.1.1). Catalysed by aspartate aminotransferase: B6F84_11190.
* 2-Oxoglutarate => Succinyl-CoA. 2 Reduced ferredoxin + Succinyl-CoA + CO2 + 2 H+ <=> 2 Oxidized ferredoxin + 2-Oxoglutarate + CoA (R01197, EC 1.2.7.11, 1.2.7.3). Catalysed by 2-oxoglutarate/2-oxoacid ferredoxin oxidoreductase subunit alpha: B6F84_01885, B6F84_03885; 2-oxoglutarate/2-oxoacid ferredoxin oxidoreductase subunit beta: B6F84_01890, B6F84_03890.
* 2-Oxoglutarate => Succinyl-CoA. 2-Oxoglutarate + CoA + NAD+ <=> Succinyl-CoA + CO2 + NADH + H+ (R08549, EC 1.2.1.105). Catalysed by dihydrolipoyl dehydrogenase: B6F84_01900, B6F84_06385, B6F84_09695, B6F84_12560.
* 2-Oxoadipate => Glutaryl-CoA. 2-Oxoadipate + CoA + NAD+ <=> Glutaryl-CoA + CO2 + NADH + H+ (R01933, EC 1.2.1.-). Catalysed by dihydrolipoyl dehydrogenase: B6F84_01900, B6F84_06385, B6F84_09695, B6F84_12560.
* 2-Oxoadipate <=> L-2-Aminoadipate. L-2-Aminoadipate + 2-Oxoglutarate <=> 2-Oxoadipate + L-Glutamate (R01939, EC 2.6.1.39). Catalysed by 2-aminoadipate transaminase: B6F84_04600, B6F84_04665, B6F84_06595.
* Pyruvate => Acetyl-CoA. Pyruvate + CoA + NAD+ <=> Acetyl-CoA + CO2 + NADH + H+ (R00209, EC 1.2.1.104). Catalysed by dihydrolipoyl dehydrogenase: B6F84_01900, B6F84_06385, B6F84_09695, B6F84_12560.
* Pyruvate => Acetyl-CoA. 2 Reduced ferredoxin + Acetyl-CoA + CO2 + 2 H+ <=> 2 Oxidized ferredoxin + Pyruvate + CoA (R01196, EC 1.2.7.1, 1.2.7.11). Catalysed by pyruvate ferredoxin oxidoreductase alpha subunit: B6F84_00950; pyruvate ferredoxin oxidoreductase beta subunit: B6F84_00945, B6F84_13220; pyruvate ferredoxin oxidoreductase delta subunit: B6F84_00955, B6F84_13230; pyruvate ferredoxin oxidoreductase gamma subunit: B6F84_00960, B6F84_13235; 2-oxoglutarate/2-oxoacid ferredoxin oxidoreductase subunit alpha: B6F84_01885, B6F84_03885; 2-oxoglutarate/2-oxoacid ferredoxin oxidoreductase subunit beta: B6F84_01890, B6F84_03890.
* 3-Methyl-2-oxobutanoic acid => 2-Methylpropanoyl-CoA. 3-Methyl-2-oxobutanoic acid + CoA + NAD+ <=> 2-Methylpropanoyl-CoA + CO2 + NADH + H+ (R01210, EC 1.2.1.25). Catalysed by dihydrolipoyl dehydrogenase: B6F84_01900, B6F84_06385, B6F84_09695, B6F84_12560.
* 3-Methyl-2-oxobutanoic acid => 2-Methylpropanoyl-CoA. 3-Methyl-2-oxobutanoic acid + CoA + 2 Oxidized ferredoxin <=> 2-Methylpropanoyl-CoA + CO2 + 2 Reduced ferredoxin + H+ (R07160, EC 1.2.7.7). Catalysed by 2-oxoisovalerate ferredoxin oxidoreductase alpha subunit: B6F84_13225.
* 2-Oxobutanoate => Propanoyl-CoA. 2 Oxidized ferredoxin + 2-Oxobutanoate + CoA <=> 2 Reduced ferredoxin + Propanoyl-CoA + CO2 + 2 H+ (R01199, EC 1.2.7.1). Catalysed by pyruvate ferredoxin oxidoreductase alpha subunit: B6F84_00950; pyruvate ferredoxin oxidoreductase beta subunit: B6F84_00945, B6F84_13220; pyruvate ferredoxin oxidoreductase delta subunit: B6F84_00955, B6F84_13230; pyruvate ferredoxin oxidoreductase gamma subunit: B6F84_00960, B6F84_13235.
* (S)-3-Methyl-2-oxopentanoic acid => (S)-2-Methylbutanoyl-CoA. (S)-3-Methyl-2-oxopentanoic acid + CoA + NAD+ <=> (S)-2-Methylbutanoyl-CoA + CO2 + NADH + H+ (R03171, EC 1.2.1.25). Catalysed by dihydrolipoyl dehydrogenase: B6F84_01900, B6F84_06385, B6F84_09695, B6F84_12560.
* (S)-3-Methyl-2-oxopentanoic acid => (S)-2-Methylbutanoyl-CoA. (S)-3-Methyl-2-oxopentanoic acid + CoA + 2 Oxidized ferredoxin <=> (S)-2-Methylbutanoyl-CoA + CO2 + 2 Reduced ferredoxin + H+ (R08567, EC 1.2.7.7). Catalysed by 2-oxoisovalerate ferredoxin oxidoreductase alpha subunit: B6F84_13225.
* Oxaloacetate <=> L-Aspartate. L-Aspartate + 2-Oxoglutarate <=> Oxaloacetate + L-Glutamate (R00355, EC 2.6.1.1). Catalysed by aspartate aminotransferase: B6F84_11190.
* alpha-Isopropylmalate => (2R,3S)-3-Isopropylmalate. (2R,3S)-3-Isopropylmalate <=> alpha-Isopropylmalate (R10170, EC 4.2.1.33). Catalysed by 3-isopropylmalate/(R)-2-methylmalate dehydratase large subunit: B6F84_01675; 3-isopropylmalate/(R)-2-methylmalate dehydratase small subunit: B6F84_01680.
* (2R,3S)-3-Isopropylmalate => 4-Methyl-2-oxopentanoate. (2R,3S)-3-Isopropylmalate + NAD+ <=> 4-Methyl-2-oxopentanoate + CO2 + NADH + H+ (R10052, EC 1.1.1.85). Catalysed by 3-isopropylmalate dehydrogenase: B6F84_07710.
* 4-Methyl-2-oxopentanoate => 3-Methylbutanoyl-CoA. 4-Methyl-2-oxopentanoate + CoA + NAD+ <=> 3-Methylbutanoyl-CoA + CO2 + NADH + H+ (R01651, EC 1.2.1.25). Catalysed by dihydrolipoyl dehydrogenase: B6F84_01900, B6F84_06385, B6F84_09695, B6F84_12560.
* 4-Methyl-2-oxopentanoate => 3-Methylbutanoyl-CoA. 4-Methyl-2-oxopentanoate + CoA + 2 Oxidized ferredoxin <=> 3-Methylbutanoyl-CoA + CO2 + 2 Reduced ferredoxin + H+ (R08566, EC 1.2.7.7). Catalysed by 2-oxoisovalerate ferredoxin oxidoreductase alpha subunit: B6F84_13225.
* L-Alanine <=> Pyruvate. L-Alanine + Glyoxylate <=> Pyruvate + Glycine (R00369, EC 2.6.1.-). Catalysed by 2-aminoadipate transaminase: B6F84_04600, B6F84_04665, B6F84_06595.
* 2-(2'-Methylthio)ethylmalic acid <=> 3-(2'-Methylthio)ethylmalic acid (R08620, EC 4.2.1.170). Catalysed by 3-isopropylmalate/(R)-2-methylmalate dehydratase large subunit: B6F84_01675.
* 2-(3'-Methylthio)propylmalic acid <=> 3-(3'-Methylthio)propylmalic acid (R08624, EC 4.2.1.170). Catalysed by 3-isopropylmalate/(R)-2-methylmalate dehydratase large subunit: B6F84_01675.
* 2-(4'-Methylthio)butylmalic acid <=> 3-(4'-Methylthio)butylmalic acid (R08628, EC 4.2.1.170). Catalysed by 3-isopropylmalate/(R)-2-methylmalate dehydratase large subunit: B6F84_01675.
* 2-(5'-Methylthio)pentylmalic acid <=> 3-(5'-Methylthio)pentylmalic acid (R08634, EC 4.2.1.170). Catalysed by 3-isopropylmalate/(R)-2-methylmalate dehydratase large subunit: B6F84_01675.
* 2-(6'-Methylthio)hexylmalic acid <=> 3-(6'-Methylthio)hexylmalic acid (R08641, EC 4.2.1.170). Catalysed by 3-isopropylmalate/(R)-2-methylmalate dehydratase large subunit: B6F84_01675.
* 2-(7'-Methylthio)heptylmalic acid <=> 3-(7'-Methylthio)heptylmalic acid (R08645, EC 4.2.1.170). Catalysed by 3-isopropylmalate/(R)-2-methylmalate dehydratase large subunit: B6F84_01675.

[Modules complete in this genome]
* Lysine biosynthesis, mediated by LysW, 2-aminoadipate => lysine (M00031)
* Citrate cycle, first carbon oxidation, oxaloacetate => 2-oxoglutarate (M00010)
* Citrate cycle, second carbon oxidation, 2-oxoglutarate => oxaloacetate (M00011)
* Ornithine biosynthesis, mediated by LysW, glutamate => ornithine (M00763)
* Leucine biosynthesis, 2-oxoisovalerate => 2-oxoisocaproate (M00432)
* Pyruvate oxidation, pyruvate => acetyl-CoA (M00307)

[Related pathways]
* Citrate cycle (TCA cycle); Arginine biosynthesis; Alanine, aspartate and glutamate metabolism; Glycine, serine and threonine metabolism; Cysteine and methionine metabolism; Valine, leucine and isoleucine biosynthesis; Lysine biosynthesis; Lysine degradation; Pyruvate metabolism; Propanoate metabolism; Methane metabolism
